Tryptophan metabolism in Saccharomyces cerevisiae S288C
Subsystem of The Consensus Genome-Scale Metabolic Model of Yeast (hongzhonglu/digital_cell_course), a genome-scale metabolic model of Saccharomyces cerevisiae S288C. It holds 11 reactions and 11 genes.

1. aldehyde dehydrogenase (indole-3-acetaldehyde, NAD) (r_0176), EC 1.2.1.5
   H2O + indol-3-ylacetaldehyde + NAD -> 2 H+ + indole-3-acetate + NADH  (mitochondrion)
   Genes: ALD4

2. aldehyde dehydrogenase (indole-3-acetaldehyde, NADP) (r_0178), EC 1.2.1.5
   H2O + indol-3-ylacetaldehyde + NADP(+) -> 2 H+ + indole-3-acetate + NADPH  (mitochondrion)
   Genes: ALD5 or ALD4
   Evidence: PMID 9675847

3. indole-3-pyruvate decarboxylase (r_0567), EC 4.1.1.-, 4.1.1.1, 4.1.1.43, 4.1.1.74
   H+ + indole-3-pyruvate -> CO2 + indol-3-ylacetaldehyde  (cytoplasm)
   Genes: PDC6 or PDC1 or PDC5
   Evidence: PMID 12902239

4. aldehyde dehydrogenase (indole-3-acetaldehyde, NADP) (r_0177), EC 1.2.1.4
   H2O + indol-3-ylacetaldehyde + NADP(+) -> 2 H+ + indole-3-acetate + NADPH  (cytoplasm)
   Genes: ALD6

5. L-tryptophan:oxygen 2,3-oxidoreductase (decyclizing) (r_0694), EC 1.13.11.52
   L-tryptophan + oxygen -> N-formyl-L-kynurenine  (cytoplasm)
   Genes: BNA2
   Evidence: PMID 12062417

6. N-formyl-L-kynurenine amidohydrolase (r_0762), EC 3.5.1.9
   H2O + N-formyl-L-kynurenine -> formate + H+ + L-kynurenine  (cytoplasm)
   Genes: BNA7
   Evidence: PMID 18205391

7. kynurenine 3-monooxygenase (r_0671), EC 1.14.13.9
   H+ + L-kynurenine + NADPH + oxygen -> 3-hydroxy-L-kynurenine + H2O + NADP(+)  (cytoplasm)
   Genes: BNA4
   Evidence: PMID 12062417

8. 3-hydroxy-L-kynurenine hydrolase (r_0045), EC 3.7.1.3
   3-hydroxy-L-kynurenine + H2O -> 3-hydroxyanthranilate + H+ + L-alanine  (cytoplasm)
   Genes: BNA5
   Note: model.S(601,40) curated (PR #222)

9. 3-hydroxyanthranilate 3,4-dioxygenase (r_0058), EC 1.13.11.6
   3-hydroxyanthranilate + oxygen -> 2-amino-3-carboxymuconate-6-semialdehyde  (cytoplasm)
   Genes: BNA1
   Evidence: PMID 9539135
   Note: KEGG ID curated (PR #220) | model.S(601,42) curated (PR #222)

10. spontaneous 2-amino-3-carboxymuconate-6-semialdehyde to quinolinate (r_2114)
   2-amino-3-carboxymuconate-6-semialdehyde -> H+ + H2O + quinolinate  (cytoplasm)
   Evidence: PMID 18205391
   Note: model.S(601,849) curated (PR #222)

11. spontaneous kynurenic acid to quinaldic acid (r_2113)
   2 H+ + NADPH + kynurenic acid -> H2O + NADP(+) + quinaldic acid  (cytoplasm)
   Evidence: PMID 18205391
   Note: MetaNetX ID curated (PR #220) | KEGG ID curated (PR #220) | model.S(951,848) curated (PR #222) | model.S(955,848) curated (PR #222) | model.S(610,848) curated (PR #222) | model.S(601,848) curated (PR #222)

Genes: BNA5, BNA1, ALD4, ALD6, ALD5, PDC6, PDC1, PDC5, BNA4, BNA2, BNA7